Fatty Acid Metabolism in an organism or community that the file does not name
Subsystem of SRR9220428.asm1 (Gibbons-Lab/2021_microbiome_course_data), a genome-scale metabolic model of an organism or community that the file does not name. It holds 141 reactions and 17 genes.
The model file names no subsystems; reactions are grouped by the subsystem or pathway that their identifiers have in BiGG, VMH, KEGG or MetaCyc, so a group may be only a fragment of its pathway.

- 3-Hydroxypentoyl-CoA + NADP+ => 3 Oxopentanoyl CoA + H+ + NADPH in the cytosol. 3R 3 Hydroxypentanoyl CoA reductase, encoded by k141_127_80.
- 3 Oxopentanoyl CoA + CoA => Acetyl-CoA + Propanoyl-CoA in the cytosol. 3 Oxopentanoyl CoA thiolase, encoded by k141_127_79.
- Acetyl-CoA + 8 H+ + 3 Malonyl CoA + 6 NADPH => 3 CO2 + 4 CoA + 2 H2O + 6 NADP+ + Octanoate (n-C8:0) in the cytosol. Fatty acid synthase  n C80   lumped reaction (EC 2.3.1.85), encoded by k141_99_152.
- 3 H+ + Malonyl CoA + 2 NADPH + Octanoate (n-C8:0) => CO2 + CoA + Decanoate (n-C10:0) + H2O + 2 NADP+ in the cytosol. Fatty acid synthase  n C100 (EC 2.3.1.85), encoded by k141_99_152.
- Decanoate (n-C10:0) + 3 H+ + Malonyl CoA + 2 NADPH => CO2 + CoA + Dodecanoate (n-C12:0) + H2O + 2 NADP+ in the cytosol. Fatty acid synthase  n C120 (EC 2.3.1.85), encoded by k141_99_152.
- Dodecanoate (n-C12:0) + 3 H+ + Malonyl CoA + 2 NADPH => CO2 + CoA + H2O + 2 NADP+ + Tetradecanoate (n-C14:0) in the cytosol. Fatty acid synthase  n C140 (EC 2.3.1.85), encoded by k141_29_62 or k141_99_152.
- ATP + 7 CoA + 6 FAD + 6 H2O + 6 NAD+ + Tetradecanoate (n-C14:0) => 7 Acetyl-CoA + AMP + 6 FADH2 + 6 H+ + 6 NADH + Diphosphate in the cytosol. Fatty acid oxidation (tetradecanoate), encoded by k141_151_119 and k141_6_11 and k141_6_9 and k141_99_88.
- 3 H+ + Malonyl CoA + 2 NADPH + Tetradecanoate (n-C14:0) => CO2 + CoA + H2O + Hexadecanoate (n-C16:0) + 2 NADP+ in the cytosol. Fatty acid synthase  n C160 (EC 2.3.1.85), encoded by k141_99_152.
- ATP + 8 CoA + 7 FAD + 7 H2O + Hexadecanoate (n-C16:0) + 7 NAD+ => 8 Acetyl-CoA + AMP + 7 FADH2 + 7 H+ + 7 NADH + Diphosphate in the cytosol. Fatty acid oxidation (n-C16:0), encoded by k141_151_119 and k141_6_11 and k141_6_9 and k141_99_88.
- 3 H+ + Hexadecanoate (n-C16:0) + Malonyl CoA + 2 NADPH => CO2 + CoA + H2O + 2 NADP+ + Octadecanoate (n-C18:0) in the cytosol. Fatty acid synthase  n C180 (EC 2.3.1.85), encoded by k141_99_152.
- ATP + 9 CoA + 8 FAD + 8 H2O + 8 NAD+ + Octadecanoate (n-C18:0) => 9 Acetyl-CoA + AMP + 8 FADH2 + 8 H+ + 8 NADH + Diphosphate in the cytosol. Fatty acid oxidation (octadecanoate), encoded by k141_151_119 and k141_6_11 and k141_6_9 and k141_99_88.
- 4 H+ + Hexadecanoate (n-C16:0) + Malonyl CoA + 3 NADPH + O2 => CO2 + CoA + 3 H2O + 3 NADP+ + Octadecenoate (n-C18:1) in the cytosol. Fatty acid synthase  n C181, encoded by k141_99_152.
- ATP + 9 CoA + 7 FAD + 8 H2O + 8 NAD+ + Octadecenoate (n-C18:1) => 9 Acetyl-CoA + AMP + 7 FADH2 + 8 H+ + 8 NADH + Diphosphate in the cytosol. FAO10, encoded by k141_151_119 and k141_6_11 and k141_6_9 and k141_99_88.
- 4 H+ + Malonyl CoA + 3 NADPH + O2 + Tetradecanoate (n-C14:0) => CO2 + CoA + 3 H2O + Hexadecenoate (n-C16:1) + 3 NADP+ in the cytosol. Fatty acid synthase  n C161, encoded by k141_99_152.
- ATP + 8 CoA + 6 FAD + 7 H2O + Hexadecenoate (n-C16:1) + 7 NAD+ => 8 Acetyl-CoA + AMP + 6 FADH2 + 7 H+ + 7 NADH + Diphosphate in the cytosol. FAO11, encoded by k141_151_119 and k141_6_11 and k141_6_9 and k141_99_88.
- ATP + CoA + Dodecanoate (n-C12:0) => AMP + Dodecanoyl-CoA (n-C12:0CoA) + Diphosphate in the cytosol. Long-Chain-Fatty-Acid Coenzyme A Ligase, encoded by k141_176_50 or k141_178_96 or k141_99_107.
- FAD + Octadecenoyl-CoA (n-C18:1CoA) <=> FADH2 + Trans cis octadeca 2 9 dienoyl CoA in the cytosol. Acyl CoA dehydrogenase  acyl CoA dehydrogenase  oleicyl CoA   C181d9, encoded by k141_121_5.
- S 3 hydroxy 9Z octadecenyl CoA <=> H2O + Trans cis octadeca 2 9 dienoyl CoA in the cytosol. 3 hydroxyacyl CoA dehydratase  3 hydroxy  9Z  octadecenyl CoA, encoded by k141_127_80 or k141_6_7.
- 3 hydroxy 11Z octadecenyl CoA <=> H2O + Trans cis octadeca 2 11 dienoyl CoA in the cytosol. 3 hydroxyacyl CoA dehydratase  3 hydroxy  11Z  octadecenyl CoA, encoded by k141_127_80 or k141_6_7.
- FAD + Vaccenyl coenzyme A <=> FADH2 + Trans cis octadeca 2 11 dienoyl CoA in the cytosol. Acyl CoA dehydrogenase  vaccenyl CoA, encoded by k141_121_5.
- S 3 hydroxy 9Z hexadecenyl CoA <=> H2O + (E)-hexadec-2-enoyl-CoA in the cytosol. 3 hydroxyacyl CoA dehydratase  3 hydroxy  9Z  hexadecenyl CoA, encoded by k141_127_80 or k141_6_7.
- FAD + Hexadecenoyl-CoA (n-C16:1CoA) <=> FADH2 + (E)-hexadec-2-enoyl-CoA in the cytosol. Acyl CoA dehydrogenase  cis hexadec 9 enoyl CoA, encoded by k141_121_5.
- S 3 hydroxy 7Z tetradecenyl CoA <=> H2O + Trans cis tetradeca 2 7 dienoyl CoA in the cytosol. 3 hydroxyacyl CoA dehydratase  3 hydroxy  7Z  tetradecenyl CoA, encoded by k141_127_80 or k141_6_7.
- FAD + Tetradecenoyl-CoA (n-C14:1CoA) <=> FADH2 + Trans cis tetradeca 2 7 dienoyl CoA in the cytosol. Acyl CoA dehydrogenase  cis tetradec 7 enoyl CoA, encoded by k141_121_5.
- S 3 hydroxy 5Z dodedecenyl CoA <=> Trans cis dodedeca 2 5 dienoyl CoA + H2O in the cytosol. 3 hydroxyacyl CoA dehydratase  3 hydroxy  5Z  dodedecenyl CoA, encoded by k141_127_80 or k141_6_7.
- Cis dodedec 5 enoyl CoA + FAD + H+ <=> Trans cis dodedeca 2 5 dienoyl CoA + FADH2 in the cytosol. Acyl CoA dehydrogenase  cis dodedec 5 enoyl CoA  C121d5, encoded by k141_121_5.
- S 3 hydroxy 7Z hexadecenyl CoA <=> H2O + Trans cis hexadeca 2 7 dienoyl CoA in the cytosol. 3 hydroxyacyl CoA dehydratase  3 hydroxy  7Z  hexadecenyl CoA, encoded by k141_127_80 or k141_6_7.
- FAD + Cis hexadec 7 enoyl CoA <=> FADH2 + Trans cis hexadeca 2 7 dienoyl CoA in the cytosol. Acyl CoA dehydrogenase  cis hexadec 7 enoyl CoA, encoded by k141_121_5.
- 3-hydroxy-(5Z)-dodecenoyl-CoA <=> H2O + Trans cis tetradeca 2 5 dienoyl CoA in the cytosol. 3 hydroxyacyl CoA dehydratase  3 hydroxy  5Z  tetradecenyl CoA, encoded by k141_127_80 or k141_6_7.
- FAD + Cis tetradec 5 enoyl CoATetradecenoyl CoA n C141d5CoA <=> FADH2 + Trans cis tetradeca 2 5 dienoyl CoA in the cytosol. Acyl CoA dehydrogenase  cis tetradec 5 enoyl CoA, encoded by k141_121_5.
- S 3 hydroxy 6Z octadecenyl CoA <=> H2O + Trans cis octadeca 2 6 dienoyl CoA in the cytosol. 3 hydroxyacyl CoA dehydratase  3 hydroxy  6Z  octadecenyl CoA, encoded by k141_127_80 or k141_6_7.
- FAD + Petroselenic coenzyme A + 2 H+ <=> FADH2 + Trans cis octadeca 2 6 dienoyl CoA in the cytosol. Acyl CoA dehydrogenase  petroselenyl CoA, encoded by k141_121_5.
- S 3 hydroxy 4Z hexadecenyl CoA <=> H2O + Trans cis hexadeca 2 4 dienoyl CoA in the cytosol. 3 hydroxyacyl CoA dehydratase  3 hydroxy  4Z  hexadecenyl CoA, encoded by k141_127_80 or k141_6_7.
- FAD + Cis hexadec 4 enoyl CoA + H+ <=> FADH2 + Trans cis hexadeca 2 4 dienoyl CoA in the cytosol. Acyl CoA dehydrogenase  cis hexadec 4 enoyl CoA, encoded by k141_121_5.
- S 3 hydroxy 9Z 12Z octadecedienyl CoA <=> H2O + Trans cis cis octadeca 2 9 12 trienoyl CoA in the cytosol. 3 hydroxyacyl CoA dehydratase  3 hydroxy  9Z 12Z  octadec dienyl CoA, encoded by k141_127_80 or k141_6_7.
- FAD + Linoleic coenzyme A <=> FADH2 + Trans cis cis octadeca 2 9 12 trienoyl CoA + 2 H+ in the cytosol. Acyl CoA dehydrogenase  linoleic coenzyme A, encoded by k141_121_5.
- 3-hydroxy-(7Z,10Z)-hexadecadienoyl-CoA <=> H2O + Trans cis cis hexadeca 2 7 10 trienoyl CoA in the cytosol. 3 hydroxyacyl CoA dehydratase  3 hydroxy  7Z 10Z  hexadec dienyl CoA, encoded by k141_127_80 or k141_6_7.
- FAD + Cis cis hexadec 7 10 dienoyl CoA <=> FADH2 + Trans cis cis hexadeca 2 7 10 trienoyl CoA in the cytosol. Acyl CoA dehydrogenase  cis cis hexadec 7 10 dienoyl CoA, encoded by k141_121_5.
- S 3 hydroxy 5Z 8Z tetradecedienyl CoA <=> H2O + Trans cis cis tetradec 2 5 8 trienoyl CoA in the cytosol. 3 hydroxyacyl CoA dehydratase  3 hydroxy  5Z 8Z  tetradec dienyl CoA, encoded by k141_127_80 or k141_6_7.
- FAD + Cis cis tetradec 5 8 dienoyl CoA <=> FADH2 + Trans cis cis tetradec 2 5 8 trienoyl CoA in the cytosol. Acyl CoA dehydrogenase  cis cis tetradec 5 8 dienoyl CoA, encoded by k141_121_5.
- S 3 hydroxy 6Z dodedecenyl CoA <=> Trans cis dodedec 2 6 dienoyl CoA + H2O in the cytosol. 3 hydroxyacyl CoA dehydratase  3 hydroxy  6Z  dodedecenyl CoA, encoded by k141_127_80 or k141_6_7.
- 3 Hydroxy 4Z decenoyl CoA <=> 2 trans 4 cis decadienoyl CoA + H2O in the cytosol. 3 hydroxyacyl CoA dehydratase  3 hydroxy  4Z  decenyl CoA, encoded by k141_127_80 or k141_6_7.
- 2 trans 4 cis decadienoyl CoA + H+ + NADPH => Trans-Dec-2-enoyl-CoA + NADP+ in the cytosol. 2 4 dienoyl CoA reductase, encoded by k141_162_113.
- 4 cis decenoyl CoA + FAD + 2 H+ <=> 2 trans 4 cis decadienoyl CoA + FADH2 in the cytosol. Acyl CoA dehydrogenase  4 cis decenoyl CoA, encoded by k141_121_5.
- ATP + CoA + Tetradecenoate (n-C14:1) => AMP + Diphosphate + Tetradecenoyl-CoA (n-C14:1CoA) in the cytosol. Fatty acid  CoA ligase  tetradecenoate (EC 6.2.1.3), encoded by k141_176_50 or k141_178_96 or k141_99_107.
- ATP [cytosol] + CoA [cytosol] + H+ [periplasm] + Vaccenic acid [periplasm] => AMP [cytosol] + H+ [cytosol] + Diphosphate [cytosol] + Vaccenyl coenzyme A [cytosol]. Fatty acid CoA ligase  octadecenoate transport via vectoral Co A coupling, encoded by k141_178_96 or k141_94_14.
- H2O + Vaccenyl coenzyme A => CoA + H+ + Vaccenic acid in the cytosol. Palmitoyl Coenzyme A Hydrolase, encoded by k141_152_65.
- ATP [cytosol] + CoA [cytosol] + H+ [periplasm] + Petroselaidic acid [periplasm] => AMP [cytosol] + H+ [cytosol] + Diphosphate [cytosol] + Petroselenic coenzyme A [cytosol]. Fatty acid CoA ligase  petroselenic acid transport via vectoral Co A coupling, encoded by k141_178_96 or k141_94_14.
- ATP [cytosol] + CoA [cytosol] + H+ [periplasm] + Linoleic acid (all cis C18:2) n-6 [periplasm] => AMP [cytosol] + H+ [cytosol] + Linoleic coenzyme A [cytosol] + Diphosphate [cytosol]. Fatty acid CoA ligase  linoleic acid transport via vectoral Co A coupling, encoded by k141_178_96 or k141_94_14.
- H2O + Linoleic coenzyme A => CoA + H+ + Linoleic acid (all cis C18:2) n-6 in the cytosol. Linoleoyl-CoA hydrolase (18:2(9Z,12Z)) (EC 3.1.2.2), encoded by k141_152_65.
- ATP + CoA + Hexanoate (n-C6:0) => AMP + Hexanoyl-CoA (n-C6:0CoA) + Diphosphate in the cytosol. Fatty acid  CoA ligase  hexanoate, encoded by k141_178_96.
- ATP [cytosol] + CoA [cytosol] + H+ [periplasm] + Heptanoate [periplasm] => AMP [cytosol] + H+ [cytosol] + Heptanoyl-COA [cytosol] + Diphosphate [cytosol]. Fatty acid  CoA ligase  heptanoate transport via vectoral Co A coupling, encoded by k141_178_96 or k141_94_14.
- FAD + Heptanoyl-COA + 2 H+ <=> FADH2 + Hep 2 enoyl CoA in the cytosol. Acyl CoA dehydrogenase  heptanoyl CoA, encoded by k141_121_5.
- H2O + Hep 2 enoyl CoA <=> 3 Hydroxyheptanoyl CoA in the cytosol. 3 hydroxyacyl CoA dehydratase  3 hydroxyheptanoyl CoA, encoded by k141_127_80 or k141_6_7.
- 3 Hydroxyheptanoyl CoA + NAD+ => 3 oxoheptanoyl CoA + H+ + NADH in the cytosol. 3 hydroxyacyl CoA dehydrogenase   3 oxoheptaryl CoA, encoded by k141_127_80.
- 3 oxoheptanoyl CoA + CoA => Acetyl-CoA + Pentanoyl-CoA in the cytosol. Acetyl CoA C acyltransferase  3 oxoheptaryl CoA, encoded by k141_127_79 or k141_9_175.
- H2O + Pentanoyl-CoA => CoA + H+ + Pentanoate in the cytosol. Fatty acid CoA thioesterase  pentanoate, encoded by k141_152_65.
- ATP + CoA + Pentanoate => AMP + Diphosphate + Pentanoyl-CoA in the cytosol. Fatty acid  CoA ligase  pentanoate, encoded by k141_178_96.
- H2O + Heptanoyl-COA => CoA + H+ + Heptanoate in the cytosol. Fatty acid CoA thioesterase  heptanoate, encoded by k141_152_65.
- ATP + CoA + Heptanoate => AMP + Heptanoyl-COA + Diphosphate in the cytosol. Acyl-CoA synthetase (7:0), encoded by k141_178_96.
- ATP [cytosol] + CoA [cytosol] + H+ [periplasm] + Nonanoate [periplasm] => AMP [cytosol] + H+ [cytosol] + Nonanoyl CoA [cytosol] + Diphosphate [cytosol]. Fatty acid  CoA ligase  nonanoic acid transport via vectoral Co A coupling, encoded by k141_178_96 or k141_94_14.
- FAD + Nonanoyl CoA <=> FADH2 + Nona 2 enoyl CoA + 2 H+ in the cytosol. Acyl CoA dehydrogenase  nonanoyl CoA, encoded by k141_121_5.
- H2O + Nona 2 enoyl CoA <=> 3 Hydroxynonanoyl CoA in the cytosol. 3 hydroxyacyl CoA dehydratase  3 hydroxynonanoyl CoA, encoded by k141_127_80 or k141_6_7.
- 3 Hydroxynonanoyl CoA + NAD+ => 3 Oxononanoyl CoA + H+ + NADH in the cytosol. 3 hydroxyacyl CoA dehydrogenase  3 oxononaryl CoA, encoded by k141_127_80.
- 3 Oxononanoyl CoA + CoA => Acetyl-CoA + Heptanoyl-COA in the cytosol. Acetyl CoA C acyltransferase  3 oxononaryl CoA, encoded by k141_127_79 or k141_9_175.
- H2O + Nonanoyl CoA => CoA + H+ + Nonanoate in the cytosol. Fatty acid CoA thioesterase  nonanoate, encoded by k141_152_65.
- ATP + CoA + Nonanoate => AMP + Nonanoyl CoA + Diphosphate in the cytosol. Fatty acid  CoA ligase  nonanoic acid, encoded by k141_178_96.
- ATP [cytosol] + CoA [cytosol] + H+ [periplasm] + 10 Phenyldecanoic acid [periplasm] => AMP [cytosol] + H+ [cytosol] + Phenyl Decanoyl CoA Phe C100CoA [cytosol] + Diphosphate [cytosol]. Fatty acid  CoA ligase  Phenyl decanoate transport via vectoral Co A coupling, encoded by k141_178_96 or k141_94_14.
- FAD + Phenyl Decanoyl CoA Phe C100CoA + 2 H+ <=> FADH2 + Phenyl deca 2 enoyl CoA in the cytosol. Acyl CoA dehydrogenase  Phenyldecanoyl CoA, encoded by k141_121_5.
- H2O + Phenyl deca 2 enoyl CoA <=> 3 Hydroxyphenyldecanoyl CoA in the cytosol. 3 hydroxyacyl CoA dehydratase  3 hydroxyphenyldecanoyl CoA, encoded by k141_127_80 or k141_6_7.
- 3 Hydroxyphenyldecanoyl CoA + NAD+ => 3 Oxophenyldecanoyl CoA + H+ + NADH in the cytosol. 3 hydroxyacyl CoA dehydrogenase  3 oxophenydecanoyl CoA, encoded by k141_127_80.
- 3 Oxophenyldecanoyl CoA + CoA => Acetyl-CoA + Phenyl Octanoyl CoA Phe C80CoA in the cytosol. Acetyl CoA C acyltransferase  3 oxophenyldecanoyl CoA, encoded by k141_127_79.
- FAD + Phenyl Octanoyl CoA Phe C80CoA + 2 H+ <=> FADH2 + Phenyl octa 2 enoyl CoA in the cytosol. Acyl CoA dehydrogenase  Phenyloctanoyl CoA, encoded by k141_121_5.
- H2O + Phenyl octa 2 enoyl CoA <=> 3 Hydroxyphenyloctanoyl CoA in the cytosol. 3 hydroxyacyl CoA dehydratase  3 hydroxyphenyloctanoyl CoA, encoded by k141_127_80 or k141_6_7.
- 3 Hydroxyphenyloctanoyl CoA + NAD+ => 3 Oxophenyloctanoyl CoA + H+ + NADH in the cytosol. 3 hydroxyacyl CoA dehydrogenase  3 oxophenyoctanoyl CoA, encoded by k141_127_80.
- 3 Oxophenyloctanoyl CoA + CoA => Acetyl-CoA + Phenyl Hexanoyl CoA Phe C160CoA in the cytosol. Acetyl CoA C acyltransferase  3 oxophenyloctanoyl CoA, encoded by k141_127_79.
- FAD + Phenyl Hexanoyl CoA Phe C160CoA + 2 H+ <=> FADH2 + Phenyl hexa 2 enoyl CoA in the cytosol. Acyl CoA dehydrogenase  Phenylhexanoyl CoA, encoded by k141_121_5.
- H2O + Phenyl hexa 2 enoyl CoA <=> 3 Hydroxyphenylhexanoyl CoA in the cytosol. 3 hydroxyacyl CoA dehydratase  3 hydroxyphenylhexanoyl CoA, encoded by k141_127_80 or k141_6_7.
- 3 Hydroxyphenylhexanoyl CoA + NAD+ => 3 Oxophenylhexanoyl CoA + H+ + NADH in the cytosol. 3 hydroxyacyl CoA dehydrogenase  3 oxophenyhexanoyl CoA, encoded by k141_127_80.
- 3 Oxophenylhexanoyl CoA + CoA => Acetyl-CoA + 4 Phenyl butyryl CoA Phe C4CoA in the cytosol. Acetyl CoA C acyltransferase  3 oxophenylhexanoyl CoA, encoded by k141_127_79.
- FAD + 4 Phenyl butyryl CoA Phe C4CoA + 2 H+ <=> FADH2 + 4 Phenyl but 2 enoyl CoA in the cytosol. Acyl CoA dehydrogenase  Phenylbutyryl CoA, encoded by k141_121_5.
- H2O + 4 Phenyl but 2 enoyl CoA <=> 3 Hydroxyphenylbutanoyl CoA in the cytosol. 3 hydroxyacyl CoA dehydratase  3 hydroxyphenylbutyryl CoA, encoded by k141_127_80 or k141_6_7.
- 3 Hydroxyphenylbutanoyl CoA + NAD+ => 3 Oxophenylbutanoyl CoA + H+ + NADH in the cytosol. 3 hydroxyacyl CoA dehydrogenase  3 oxophenybutyryl CoA, encoded by k141_127_80.
- 3 Oxophenylbutanoyl CoA + CoA => Acetyl-CoA + Phenylacetyl-CoA in the cytosol. Acetyl CoA C acyltransferase  3 oxophenylbutyryl CoA, encoded by k141_127_79.
- ATP [cytosol] + CoA [cytosol] + H+ [periplasm] + 5 phenylvaleric acid [periplasm] => AMP [cytosol] + H+ [cytosol] + Diphosphate [cytosol] + Phenyl Pentanoyl CoA Phe C50CoA [cytosol]. Fatty acid  CoA ligase  Phenyl pentanoate transport via vectoral Co A coupling, encoded by k141_178_96 or k141_94_14.
- FAD + Phenyl Pentanoyl CoA Phe C50CoA + 2 H+ <=> FADH2 + Phenyl pent 2 enoyl CoA in the cytosol. Acyl CoA dehydrogenase  Phenylpentanoyl CoA, encoded by k141_121_5.
- H2O + Phenyl pent 2 enoyl CoA <=> 3 Hydroxyphenylpentanoyl CoA in the cytosol. 3 hydroxyacyl CoA dehydratase  3 hydroxyphenylpentanoyl CoA, encoded by k141_127_80 or k141_6_7.
- 3 Hydroxyphenylpentanoyl CoA + NAD+ => 3 Oxophenylpentanoyl CoA + H+ + NADH in the cytosol. 3 hydroxyacyl CoA dehydrogenase  3 oxophenypentanoyl CoA, encoded by k141_127_80.
- 3 Oxophenylpentanoyl CoA + CoA => Acetyl-CoA + 3 Phenyl propionyl CoA Phe C30 CoA in the cytosol. Acetyl CoA C acyltransferase  3 oxophenylpentaoyl CoA, encoded by k141_127_79.
- FAD + 3 Phenyl propionyl CoA Phe C30 CoA + 2 H+ <=> Cinnamoyl CoA + FADH2 in the cytosol. Acyl CoA dehydrogenase  Phenylpropionyl CoA, encoded by k141_121_5.
- Cinnamoyl CoA + H2O => Trans-Cinnamate + CoA + H+ in the cytosol. Cinnamoyl CoA Hydrolase, no gene assigned.
- ATP [cytosol] + CoA [cytosol] + H+ [periplasm] + 6 Phenylhexanoic acid [periplasm] => AMP [cytosol] + H+ [cytosol] + Phenyl Hexanoyl CoA Phe C160CoA [cytosol] + Diphosphate [cytosol]. Fatty acid  CoA ligase  Phenyl hexanoate transport via vectoral Co A coupling, encoded by k141_178_96 or k141_94_14.
- ATP [cytosol] + CoA [cytosol] + H+ [periplasm] + 7 Phenylheptanoic acid [periplasm] => AMP [cytosol] + H+ [cytosol] + Phenyl Heptanoyl CoA Phe C70CoA [cytosol] + Diphosphate [cytosol]. Fatty acid  CoA ligase  Phenyl heptanoate transport via vectoral Co A coupling, encoded by k141_178_96 or k141_94_14.
- FAD + Phenyl Heptanoyl CoA Phe C70CoA + 2 H+ <=> FADH2 + Phenyl hepta 2 enoyl CoA in the cytosol. Acyl CoA dehydrogenase  Phenylheptanoyl CoA, encoded by k141_121_5.
- H2O + Phenyl hepta 2 enoyl CoA <=> 3 Hydroxyphenylheptanoyl CoA in the cytosol. 3 hydroxyacyl CoA dehydratase  3 hydroxyphenylheptanoyl CoA, encoded by k141_127_80 or k141_6_7.
- 3 Hydroxyphenylheptanoyl CoA + NAD+ => 3 Oxophenylheptanoyl CoA + H+ + NADH in the cytosol. 3 hydroxyacyl CoA dehydrogenase  3 oxophenyheptanoyl CoA, encoded by k141_127_80.
- 3 Oxophenylheptanoyl CoA + CoA => Acetyl-CoA + Phenyl Pentanoyl CoA Phe C50CoA in the cytosol. Acetyl CoA C acyltransferase  3 oxophenylheptanoyl CoA, encoded by k141_127_79.
- ATP [cytosol] + CoA [cytosol] + H+ [periplasm] + 8 Phenyloctanoic acid [periplasm] => AMP [cytosol] + H+ [cytosol] + Phenyl Octanoyl CoA Phe C80CoA [cytosol] + Diphosphate [cytosol]. Fatty acid  CoA ligase  Phenyl octanoate transport via vectoral Co A coupling, encoded by k141_178_96 or k141_94_14.
- ATP [cytosol] + CoA [cytosol] + H+ [periplasm] + 9 Phenylnonanoic acid [periplasm] => AMP [cytosol] + H+ [cytosol] + Phenyl nonanoyl CoA Phe C90CoA [cytosol] + Diphosphate [cytosol]. Fatty acid  CoA ligase  Phenyl nonanoate transport via vectoral Co A coupling, encoded by k141_178_96 or k141_94_14.
- FAD + Phenyl nonanoyl CoA Phe C90CoA + 2 H+ <=> FADH2 + Phenyl nona 2 enoyl CoA in the cytosol. Acyl CoA dehydrogenase  Phenylnonanoyl CoA, encoded by k141_121_5.
- H2O + Phenyl nona 2 enoyl CoA <=> 3 Hydroxyphenylnonanoyl CoA in the cytosol. 3 hydroxyacyl CoA dehydratase  3 hydroxyphenylnonanoyl CoA, encoded by k141_127_80 or k141_6_7.
- 3 Hydroxyphenylnonanoyl CoA + NAD+ => 3 Oxophenylnonanoyl CoA + H+ + NADH in the cytosol. 3 hydroxyacyl CoA dehydrogenase  3 oxophenynonanoyl CoA, encoded by k141_127_80.
- 3 Oxophenylnonanoyl CoA + CoA => Acetyl-CoA + Phenyl Heptanoyl CoA Phe C70CoA in the cytosol. Acetyl CoA C acyltransferase  3 oxophenylnonanoyl CoA, encoded by k141_127_79.
- 6 acetylthiohexanoic acid [periplasm] + ATP [cytosol] + CoA [cytosol] + H+ [periplasm] => 6 Acetylthiohexanoyl CoA [cytosol] + AMP [cytosol] + H+ [cytosol] + Diphosphate [cytosol]. Fatty acid  CoA ligase  6 acetylthiohexanoate transport via vectoral Co A coupling, encoded by k141_178_96 or k141_94_14.
- 6 Acetylthiohexanoyl CoA + FAD + 2 H+ <=> 6 acetylthiohex 2 enoyl CoA + FADH2 in the cytosol. Acyl CoA dehydrogenase  6 acetylthiohexanoyl CoA, encoded by k141_121_5.
- 6 acetylthiohex 2 enoyl CoA + H2O <=> 3 Hydroxy 6 acetylthiohexanoyl CoA in the cytosol. 3 hydroxyacyl CoA dehydratase  3 hydroxy 6 acetylthiohexanoyl CoA, encoded by k141_127_80 or k141_6_7.
- 3 Hydroxy 6 acetylthiohexanoyl CoA + NAD+ => 3 Oxo 6 acetylthiohexanoyl CoA + H+ + NADH in the cytosol. 3 hydroxyacyl CoA dehydrogenase  3 oxo 6acetylthiohexanoyl CoA, encoded by k141_127_80.
- 3 Oxo 6 acetylthiohexanoyl CoA + CoA => 4 Acetylthiobutanoyl CoA + Acetyl-CoA in the cytosol. Acetyl CoA C acyltransferase  3 oxo 6 acetylthiohexanoyl CoA, encoded by k141_127_79 or k141_9_175.
- 4 Acetylthiobutanoyl CoA + FAD + 2 H+ <=> 4 acetylthiobut 2 enoyl CoA + FADH2 in the cytosol. Acyl CoA dehydrogenase  4 acetylthiobutanoyl CoA, encoded by k141_121_5.
- 4 acetylthiobut 2 enoyl CoA + H2O <=> 3 Hydroxy 4 acetylthiobutanyl CoA in the cytosol. 3 hydroxyacyl CoA dehydratase  3 hydroxy 4 acetylthiobutanoyl CoA, encoded by k141_127_80 or k141_6_7.
- 3 hydroxy 11Z octadecenyl CoA + NAD+ => 3 oxo 11Z octadecenyl CoA + H+ + NADH in the cytosol. 3 hydroxyacyl CoA dehydrogenase  3 oxo  11Z  octadecenyl CoA, encoded by k141_127_80.
- 3 oxo 11Z octadecenyl CoA + CoA => Acetyl-CoA + Hexadecenoyl-CoA (n-C16:1CoA) in the cytosol. Acetyl CoA C acyltransferase  cis hexadec 9 enoyl CoA, encoded by k141_127_79 or k141_9_175.
- S 3 hydroxy 9Z hexadecenyl CoA + NAD+ => 3 oxo 9Z hexadecenyl CoA + H+ + NADH in the cytosol. 3 hydroxyacyl CoA dehydrogenase  3 oxo  9Z  hexadecenyl CoA, encoded by k141_127_80.
- 3 oxo 9Z hexadecenyl CoA + CoA => Acetyl-CoA + Tetradecenoyl-CoA (n-C14:1CoA) in the cytosol. Acetyl CoA C acyltransferase  cis tetradec 7 enoyl CoA, encoded by k141_127_79 or k141_9_175.
- S 3 hydroxy 7Z tetradecenyl CoA + NAD+ => 3 oxo 7Z tetradecenyl CoA + H+ + NADH in the cytosol. 3 hydroxyacyl CoA dehydrogenase  3 oxo  7Z  tetradecenyl CoA, encoded by k141_127_80.
- 3 oxo 7Z tetradecenyl CoA + CoA => Acetyl-CoA + Cis dodedec 5 enoyl CoA in the cytosol. Acetyl CoA C acyltransferase  cis dodedec 5 enoyl CoA  C121d5, encoded by k141_127_79 or k141_9_175.
- S 3 hydroxy 5Z dodedecenyl CoA + NAD+ => 3 oxo 5Z dodedecenyl CoA + H+ + NADH in the cytosol. 3 hydroxyacyl CoA dehydrogenase  3 oxo  5Z  dodedecenyl CoA, encoded by k141_127_80.
- 3 oxo 5Z dodedecenyl CoA + CoA => Acetyl-CoA + 1-decanoyl-CoA in the cytosol. Acetyl CoA C acyltransferase  cis dec 3 enoyl CoA  C101d3, encoded by k141_127_79 or k141_9_175.
- 1-decanoyl-CoA => Trans-Dec-2-enoyl-CoA + H+ in the cytosol. Decenyl coa cis trans isomerization  cis dec 3 enoyl CoA, encoded by k141_127_80.
- S 3 hydroxy 9Z octadecenyl CoA + NAD+ => 3 oxo 9Z octadecenyl CoA + H+ + NADH in the cytosol. 3 hydroxyacyl CoA dehydrogenase  3 oxo  9Z  octadecenyl CoA, encoded by k141_127_80.
- 3 oxo 9Z octadecenyl CoA + CoA => Acetyl-CoA + Cis hexadec 7 enoyl CoA in the cytosol. Acetyl CoA C acyltransferase  cis hexadec 7 enoyl CoA, encoded by k141_127_79 or k141_9_175.
- S 3 hydroxy 7Z hexadecenyl CoA + NAD+ => 3 oxo 7Z hexadecenyl CoA + H+ + NADH in the cytosol. 3 hydroxyacyl CoA dehydrogenase  3 oxo  7Z  hexadecenyl CoA, encoded by k141_127_80.
- 3 oxo 7Z hexadecenyl CoA + CoA => Acetyl-CoA + Cis tetradec 5 enoyl CoATetradecenoyl CoA n C141d5CoA in the cytosol. Acetyl CoA C acyltransferase  cis tetradec 5 enoyl CoA, encoded by k141_127_79 or k141_9_175.
- 3-hydroxy-(5Z)-dodecenoyl-CoA + NAD+ => 3 oxo 5Z tetradecenyl CoA + H+ + NADH in the cytosol. 3 hydroxyacyl CoA dehydrogenase  3 oxo  5Z  tetradecenyl CoA, encoded by k141_127_80.
- 3 oxo 5Z tetradecenyl CoA + CoA => Acetyl-CoA + Cis dodedec 3 enoyl CoAdodedecenoyl CoA n C121d3CoA in the cytosol. Acetyl CoA C acyltransferase  cis dodedec 3 enoyl CoA  C121d3, encoded by k141_127_79 or k141_9_175.
- Cis dodedec 3 enoyl CoAdodedecenoyl CoA n C121d3CoA => Trans-Dodec-2-enoyl-CoA in the cytosol. Dodecenyl coa cis trans isomerization  cis dodec 3 enoyl CoA, encoded by k141_127_80.
- S 3 hydroxy 6Z octadecenyl CoA + NAD+ => 3 oxo 6Z octadecenyl CoA + H+ + NADH in the cytosol. 3 hydroxyacyl CoA dehydrogenase  3 oxo  6Z  octadecenyl CoA, encoded by k141_127_80.
- 3 oxo 6Z octadecenyl CoA + CoA => Acetyl-CoA + Cis hexadec 4 enoyl CoA in the cytosol. Acetyl CoA C acyltransferase  cis hexadec 4 enoyl CoA, encoded by k141_127_79 or k141_9_175.
- S 3 hydroxy 4Z hexadecenyl CoA + NAD+ => 3 oxo 4Z hexadecenyl CoA + H+ + NADH in the cytosol. 3 hydroxyacyl CoA dehydrogenase  3 oxo  4Z  hexadecenyl CoA, encoded by k141_127_80.
- 3 oxo 4Z hexadecenyl CoA + CoA => Acetyl-CoA + Cis tetradec 2 enoyl CoATetradecenoyl CoA n C141 2Z CoA in the cytosol. Acetyl CoA C acyltransferase  cis tetradec 2 enoyl CoA, encoded by k141_127_79 or k141_9_175.
- Cis tetradec 2 enoyl CoATetradecenoyl CoA n C141 2Z CoA <=> Trans-Tetradec-2-enoyl-CoA in the cytosol. Cis trans enoyl CoA isomerase  cis tetradec 2 enoyl CoA, no gene assigned.
- S 3 hydroxy 9Z 12Z octadecedienyl CoA + NAD+ => 3 oxo 9Z 12Z octadec dienyl CoA + H+ + NADH in the cytosol. 3 hydroxyacyl CoA dehydrogenase  3 oxo  9Z 12Z  octadec dienyl CoA, encoded by k141_127_80.
- 3 oxo 9Z 12Z octadec dienyl CoA + CoA => Acetyl-CoA + Cis cis hexadec 7 10 dienoyl CoA in the cytosol. Acetyl CoA C acyltransferase  cis cis hexadec 7 10 dienoyl CoA, encoded by k141_127_79 or k141_9_175.
- 3-hydroxy-(7Z,10Z)-hexadecadienoyl-CoA + NAD+ => 3-oxo-(7Z,10Z)-hexadecadienoyl-CoA + H+ + NADH in the cytosol. 3 hydroxyacyl CoA dehydrogenase  3 oxo  7Z 10Z  hexadec dienyl CoA, encoded by k141_127_80.
- 3-oxo-(7Z,10Z)-hexadecadienoyl-CoA + CoA => Acetyl-CoA + Cis cis tetradec 5 8 dienoyl CoA in the cytosol. Acetyl CoA C acyltransferase  cis cis tetradec 5 8 dienoyl CoA, encoded by k141_127_79 or k141_9_175.
- S 3 hydroxy 5Z 8Z tetradecedienyl CoA + NAD+ => 3 oxo 5Z 8Z tetradec dienyl CoA + H+ + NADH in the cytosol. 3 hydroxyacyl CoA dehydrogenase  3 oxo  5Z 8Z  tetradec dienyl CoA, encoded by k141_127_80.
- 3 oxo 5Z 8Z tetradec dienyl CoA + CoA => Acetyl-CoA + Cis cis dodedec 3 6 dienoyl CoA in the cytosol. Acetyl CoA C acyltransferase  cis cis dodedec 3 6 dienoyl CoA, encoded by k141_127_79 or k141_9_175.
- Cis cis dodedec 3 6 dienoyl CoA => Trans cis dodedec 2 6 dienoyl CoA in the cytosol. Cis trans isomerization  cis trans isomerization  3Z 6Z dodec dienoyl CoA, encoded by k141_127_80.
- S 3 hydroxy 6Z dodedecenyl CoA + NAD+ => 3 oxo 6Z dodedecenyl CoA + H+ + NADH in the cytosol. 3 hydroxyacyl CoA dehydrogenase  3 oxo  6Z  dodedecenyl CoA, encoded by k141_127_80.
- 3 oxo 6Z dodedecenyl CoA + CoA => Acetyl-CoA + 4 cis decenoyl CoA in the cytosol. Acetyl CoA C acyltransferase  4 cis decenoyl CoA, encoded by k141_127_79 or k141_9_175.
- 3 Hydroxy 4Z decenoyl CoA + NAD+ => 3 oxo 4Z decenoyl CoA + H+ + NADH in the cytosol. 3 hydroxyacyl CoA dehydrogenase  3 oxo  4Z  decenyl CoA, encoded by k141_127_80.

Genes: k141_127_80, k141_162_113, k141_121_5, k141_6_7, k141_152_65, k141_176_50, k141_178_96, k141_99_107, k141_94_14, k141_151_119, k141_6_11, k141_6_9, k141_99_88, k141_99_152, k141_29_62, k141_127_79, k141_9_175